Cardiolipin Biosynthesis CL(22:6(4Z,7Z,10Z,13Z,16Z,19Z)/16:0/22:5(4Z,7Z,10Z,13Z,16Z)/18:2(9Z,12Z)) (SMP0234344)

Organism: Homo sapiens
Category: Metabolite Pathway / Metabolic

Description:
Cardiolipin (CL) is an important component of the inner mitochondrial membrane where it constitutes about 20% of the total lipid composition. It is essential for the optimal function of numerous enzymes that are involved in mitochondrial energy metabolism (Wikipedia). Cardiolipin biosynthesis occurs mainly in the mitochondria, but there also exists an alternative synthesis route for CDP-diacylglycerol that takes place in the endoplasmic reticulum. This second route may supplement this pathway. All membrane-localized enzymes are coloured dark green in the image. First, dihydroxyacetone phosphate (or glycerone phosphate) from glycolysis is used by the cytosolic enzyme glycerol-3-phosphate dehydrogenase [NAD(+)] to synthesize sn-glycerol 3-phosphate. Second, the mitochondrial outer membrane enzyme glycerol-3-phosphate acyltransferase esterifies an acyl-group to the sn-1 position of sn-glycerol 3-phosphate to form 1-acyl-sn-glycerol 3-phosphate (lysophosphatidic acid or LPA). Third, the enzyme 1-acyl-sn-glycerol-3-phosphate acyltransferase converts LPA into phosphatidic acid (PA or 1,2-diacyl-sn-glycerol 3-phosphate) by esterifying an acyl-group to the sn-2 position of the glycerol backbone. PA is then transferred to the inner mitochondrial membrane to continue cardiolipin synthesis. Fourth, magnesium-dependent phosphatidate cytidylyltransferase catalyzes the conversion of PA into CDP-diacylglycerol. Fifth, CDP-diacylglycerol--glycerol-3-phosphate 3-phosphatidyltransferase synthesizes phosphatidylglycerophosphate (PGP). Sixth, phosphatidylglycerophosphatase and protein-tyrosine phosphatase dephosphorylates PGP to form phosphatidylglycerol (PG). Last, cardiolipin synthase catalyzes the synthesis of cardiolipin by transferring a phosphatidyl group from a second CDP-diacylglycerol to PG. It requires a divalent metal cation cofactor.

Reactions among these elements:
1. Cytidine triphosphate + PA(22:6(4Z,7Z,10Z,13Z,16Z,19Z)/16:0) => Pyrophosphate + CDP-DG(22:6(4Z,7Z,10Z,13Z,16Z,19Z)/16:0); catalyst: Phosphatidate cytidylyltransferase 2 (CDS2)
2. Dihydroxyacetone phosphate + NADH => Glycerol 3-phosphate + NAD; catalyst: Glycerol-3-phosphate dehydrogenase [NAD(+)], cytoplasmic (GPD1)
3. CDP-DG(22:6(4Z,7Z,10Z,13Z,16Z,19Z)/16:0) + Glycerol 3-phosphate => PGP(22:6(4Z,7Z,10Z,13Z,16Z,19Z)/16:0) + Cytidine monophosphate; catalyst: CDP-diacylglycerol--glycerol-3-phosphate 3-phosphatidyltransferase, mitochondrial (PGS1)
4. Docosahexaenoyl-CoA + Glycerol 3-phosphate => Coenzyme A + LysoPA(22:6(4Z,7Z,10Z,13Z,16Z,19Z)/0:0); catalyst: Glycerol-3-phosphate acyltransferase (GPAM)

Proteins:
Glycerol-3-phosphate dehydrogenase [NAD(+)], cytoplasmic (GPD1, P21695); 1-Acyl-sn-glycerol-3-phosphate acyltransferase epsilon (AGPAT5, Q9NUQ2); Phosphatidate cytidylyltransferase 2 (CDS2, O95674); CDP-diacylglycerol--glycerol-3-phosphate 3-phosphatidyltransferase, mitochondrial (PGS1, Q32NB8); Phosphatidylglycerophosphatase and protein-tyrosine phosphatase 1 (PTPMT1, Q8WUK0); Cardiolipin synthase (CRLS1, Q9UJA2); Glycerol-3-phosphate acyltransferase

Genes in the diagram:
GPAM

Metabolites:
CDP-DG(22:5(4Z,7Z,10Z,13Z,16Z)/18:2(9Z,12Z)); CDP-DG(22:6(4Z,7Z,10Z,13Z,16Z,19Z)/16:0); Coenzyme A; Cytidine monophosphate; Cytidine triphosphate; Dihydroxyacetone phosphate; Docosahexaenoyl-CoA; Glycerol 3-phosphate; Hydrogen Ion; LysoPA(22:6(4Z,7Z,10Z,13Z,16Z,19Z)/0:0); NAD; NADH; PA(22:6(4Z,7Z,10Z,13Z,16Z,19Z)/16:0); PG(16:0/16:0); PGP(22:6(4Z,7Z,10Z,13Z,16Z,19Z)/16:0); Phosphate; Pyrophosphate; Water

References:
PMID 16678169, PMID 21173190, PMID 22409430, PMID 18238778, PMID 16460752, PMID 24549054, PMID 7772607, PMID 14702039, PMID 17974005